R_intestinalis_L182 (cumbof/muODE): thiamine salvage IV (yeast)
Organism: an organism or community that the file does not name
5 reactions and 3 genes.

1. ATP:4-amino-5-hydroxymethyl-2-methylpyrimidine 5-phosphotransferase, EC 2.7.1.49
   ATP + Toxopyrimidine => H+ + ADP + 4-Amino-5-phosphomethyl-2-methylpyrimidine  (cytosol)
   Genes: LR027880_1_1524

2. ATP:4-amino-2-methyl-5-phosphomethylpyrimidine phosphotransferase, EC 2.7.4.7
   H+ + ATP + 4-Amino-5-phosphomethyl-2-methylpyrimidine <=> ADP + 4-Amino-2-methyl-5-diphosphomethylpyrimidine  (cytosol)
   Genes: LR027880_1_1524

3. 2-methyl-4-amino-5-hydroxymethylpyrimidine-diphosphate:4-methyl-5-(2-phosphoethyl)-thiazole 2-methyl-4-aminopyridine-5-methenyltransferase, EC 2.5.1.3
   4-Methyl-5--2-phosphoethyl-thiazole + 4-Amino-2-methyl-5-diphosphomethylpyrimidine => PPi + Thiamine phosphate  (cytosol)
   Genes: LR027880_1_3553

4. thiamine-phosphate diphosphorylase, EC 2.5.1.3
   H+ + 4-Amino-2-methyl-5-diphosphomethylpyrimidine + 2-(2-Carboxy-4-methylthiazol-5-yl)ethyl phosphate => PPi + CO2 + Thiamine phosphate  (cytosol)
   Genes: LR027880_1_3553

5. ATP:4-methyl-5-(2-hydroxyethyl)-thiazole 2-phosphotransferase, EC 2.7.1.50
   ATP + 4-Methyl-5--2-hydroxyethyl-thiazole => H+ + ADP + 4-Methyl-5--2-phosphoethyl-thiazole  (cytosol)
   Genes: LR027880_1_3554